HalomonasProkkamodelV1 (EnuhBlaise/Halomonas-elongata-Genome-Scale-Model): Membrane bioenergetics
Organism: an organism or community that the file does not name
5 reactions and 14 genes.
The model file names no subsystems; reactions are grouped by the subsystem or pathway that their identifiers have in BiGG, VMH, KEGG or MetaCyc, so a group may be only a fragment of its pathway.

1. FMN reductase  NADPH dependent (FMNRy)
   FMN + H+ + NADPH → NADP+ + Flavin mononucleotide reduced  (cytosol)

2. Menaquinol oxidase  71 protons (CYTB_B2)
   2 H+ [cytosol] + 0.5 O2 [cytosol] + Menaquinol 7 [cytosol] → H2O [cytosol] + 2 H+ [extracellular space] + Menaquinone 7 [cytosol]
   Genes: (JKPJFFLP_03170 and JKPJFFLP_05450) or (JKPJFFLP_04743 and JKPJFFLP_04744)

3. NADH dehydrogenase  Menaquinone 7  no proton (NADH4)
   H+ + NADH + Menaquinone 7 → NAD+ + Menaquinol 7  (cytosol)
   Genes: JKPJFFLP_00198 or JKPJFFLP_02315 or JKPJFFLP_02950

4. Menauinol oxidase  72 protons (CYTB_B3)
   4 H+ [cytosol] + 0.5 O2 [cytosol] + Menaquinol 7 [cytosol] → H2O [cytosol] + 4 H+ [extracellular space] + Menaquinone 7 [cytosol]
   Genes: JKPJFFLP_00662 and JKPJFFLP_00663 and JKPJFFLP_03860 and JKPJFFLP_04322

5. Nitrate reductase (NTR3B)
   2 H+ [cytosol] + Nitrate [cytosol] + Menaquinol 7 [cytosol] → H2O [cytosol] + Nitrite [cytosol] + 2 H+ [extracellular space] + Menaquinone 7 [cytosol]
   Genes: JKPJFFLP_04670 and JKPJFFLP_04671 and JKPJFFLP_04672

Genes: JKPJFFLP_03170, JKPJFFLP_05450, JKPJFFLP_04743, JKPJFFLP_04744, JKPJFFLP_00662, JKPJFFLP_00663, JKPJFFLP_03860, JKPJFFLP_04322, JKPJFFLP_00198, JKPJFFLP_02315, JKPJFFLP_02950, JKPJFFLP_04670, JKPJFFLP_04671, JKPJFFLP_04672